One subsystem of Path2Models BMID000000142602, a genome-scale metabolic model of Pantoea ananatis PA13: 19 reactions and 7 genes.
The model assigns no subsystems; reactions are grouped by the KEGG pathway of their KEGG reaction, so a group may be only a fragment of its pathway. Arrows are two-way because the pipeline did not curate directions.

1. (S)-hydroxyhexanoyl-CoA:NAD+ oxidoreductase, EC 1.1.1.211, 1.1.1.35
   H(+) + NADH(2-) + 3-oxohexanoyl-CoA <=> (S)-3-hydroxyhexanoyl-CoA + NAD(+)  (intracellular)
   Genes: fadJ or fadB

2. (S)-Hydroxyhexanoyl-CoA hydro-lyase, EC 4.2.1.-, 4.2.1.17, 4.2.1.74
   H2O + trans-hex-2-enoyl-CoA <=> (S)-3-hydroxyhexanoyl-CoA  (intracellular)
   Genes: fadJ or fadB

3. (S)-hydroxyoctanoyl-CoA:NAD+ oxidoreductase, EC 1.1.1.211, 1.1.1.35
   H(+) + NADH(2-) + 3-oxooctanoyl-CoA <=> (S)-3-hydroxyoctanoyl-CoA + NAD(+)  (intracellular)
   Genes: fadJ or fadB

4. (S)-Hydroxyoctanoyl-CoA hydro-lyase, EC 4.2.1.17, 4.2.1.74
   H2O + trans-oct-2-enoyl-CoA <=> (S)-3-hydroxyoctanoyl-CoA  (intracellular)
   Genes: fadJ or fadB

5. (S)-hydroxydecanoyl-CoA:NAD+ oxidoreductase, EC 1.1.1.211, 1.1.1.35
   H(+) + NADH(2-) + 3-oxodecanoyl-CoA <=> (S)-3-hydroxydecanoyl-CoA + NAD(+)  (intracellular)
   Genes: fadJ or fadB

6. (S)-Hydroxydecanoyl-CoA hydro-lyase, EC 4.2.1.17, 4.2.1.74
   H2O + trans-dec-2-enoyl-CoA <=> (S)-3-hydroxydecanoyl-CoA  (intracellular)
   Genes: fadJ or fadB

7. (S)-3-hydroxydodecanoyl-CoA:NAD+ oxidoreductase, EC 1.1.1.211, 1.1.1.35
   H(+) + NADH(2-) + 3-oxolauroyl-CoA <=> (S)-3-hydroxylauroyl-CoA + NAD(+)  (intracellular)
   Genes: fadJ or fadB

8. (S)-3-Hydroxydodecanoyl-CoA hydro-lyase, EC 4.2.1.17, 4.2.1.74
   H2O + trans-dodec-2-enoyl-CoA(4-) <=> (S)-3-hydroxylauroyl-CoA  (intracellular)
   Genes: fadJ or fadB

9. (S)-3-Hydroxytetradecanoyl-CoA:NAD+ oxidoreductase, EC 1.1.1.211, 1.1.1.35
   H(+) + NADH(2-) + 3-oxotetradecanoyl-CoA <=> (S)-3-hydroxytetradecanoyl-CoA + NAD(+)  (intracellular)
   Genes: fadJ or fadB

10. (S)-3-Hydroxytetradecanoyl-CoA hydro-lyase, EC 4.2.1.17, 4.2.1.74
   H2O + trans-tetradec-2-enoyl-CoA <=> (S)-3-hydroxytetradecanoyl-CoA  (intracellular)
   Genes: fadJ or fadB

11. (S)-3-Hydroxyhexadecanoyl-CoA:NAD+ oxidoreductase, EC 1.1.1.211, 1.1.1.35
   H(+) + NADH(2-) + 3-oxopalmitoyl-CoA(4-) <=> NAD(+) + (S)-3-hydroxypalmitoyl-CoA  (intracellular)
   Genes: fadJ or fadB

12. (S)-3-Hydroxyhexadecanoyl-CoA hydro-lyase, EC 4.2.1.17, 4.2.1.74
   H2O + (E)-hexadec-2-enoyl-CoA <=> (S)-3-hydroxypalmitoyl-CoA  (intracellular)
   Genes: fadJ or fadB

13. hexadecanoyl-CoA:NADP+ trans-2-oxidoreductase, EC 1.3.1.38, 1.3.1.8
   H(+) + (E)-hexadec-2-enoyl-CoA + NADPH <=> NADP(+) + palmitoyl-CoA  (intracellular)
   Genes: fadE

14. trans-Tetradec-2-enoyl-CoA reductase, EC 1.3.1.38, 1.3.1.8
   H(+) + NADPH + trans-tetradec-2-enoyl-CoA <=> myristoyl-CoA(4-) + NADP(+)  (intracellular)
   Genes: fadE

15. trans-Dodec-2-enoyl-CoA reductase, EC 1.3.1.38, 1.3.1.8
   H(+) + NADPH + trans-dodec-2-enoyl-CoA(4-) <=> lauroyl-CoA(4-) + NADP(+)  (intracellular)
   Genes: fadE

16. trans-Dec-2-enoyl-CoA reductase, EC 1.3.1.38, 1.3.1.8
   H(+) + trans-dec-2-enoyl-CoA + NADPH <=> decanoyl-CoA + NADP(+)  (intracellular)
   Genes: fadE

17. trans-Oct-2-enoyl-CoA reductase, EC 1.3.1.38, 1.3.1.8
   H(+) + NADPH + trans-oct-2-enoyl-CoA <=> octanoyl-CoA(4-) + NADP(+)  (intracellular)
   Genes: fadE

18. trans-Hex-2-enoyl-CoA reductase, EC 1.3.1.38, 1.3.1.8
   H(+) + NADPH + trans-hex-2-enoyl-CoA <=> NADP(+) + hexanoyl-CoA  (intracellular)
   Genes: fadE

19. Palmitoyl-CoA hydrolase, EC 3.1.2.2, 3.1.2.22
   H2O + palmitoyl-CoA <=> H(+) + palmitate + CoA  (intracellular)
   Genes: yciA or tesB or tesA or fadD

Genes: fadJ, fadB, yciA, tesB, tesA, fadD, fadE

Subsystem: Fatty acid elongation